Lactobacillus rhamnosus strain Lrh28 (Tjmoutinho/Lactobacillus), a genome-scale metabolic model of Lacticaseibacillus rhamnosus: subsystems with one or two reactions
The model file names no subsystems; reactions are grouped by the subsystem or pathway that their identifiers have in BiGG, VMH, KEGG or MetaCyc, so a group may be only a fragment of its pathway.

Limonene and pinene degradation
- H2O + NAD + trans-2-Methyl-5-isopropylhexa-2,5-dienal ⇌ NADH + 2 H+ + trans-2-Methyl-5-isopropylhexa-2,5-dienoic acid in the cytosol. trans-2-Methyl-5-isopropylhexa-2,5-dienal dehydrogenase (EC 1.2.1.-), encoded by 47715_._158_._peg_._1296.
- H2O + NAD + cis-2-Methyl-5-isopropylhexa-2,5-dienal ⇌ NADH + 2 H+ + cis-2-Methyl-5-isopropylhexa-2,5-dienoic acid in the cytosol. cis-2-Methyl-5-isopropylhexa-2,5-dienal dehydrogenase (EC 1.2.1.-), encoded by 47715_._158_._peg_._1296.

S-adenosyl-L-methionine cycle I
- S-Ribosylhomocysteine → Homocysteine + 4-5-dihydroxy-2-3-pentanedione in the cytosol. S-ribosylhomocysteine lyase (EC 4.4.1.21), encoded by 47715_._158_._peg_._62.

superpathway of purines degradation in plants
- H2O + H+ + Guanosine ⇌ NH3 + Xanthosine in the cytosol. Guanosine aminohydrolase (EC 3.5.4.15), encoded by 47715_._158_._peg_._777.

glycerol-3-phosphate to cytochrome bo oxidase electron transfer
- Glycerol-3-phosphate + Ubiquinone-8 → Glycerone-phosphate + Ubiquinol-8 in the cytosol. sn-glycerol 3-phosphate:ubiquinone-8 oxidoreductase (EC 1.1.5.3, 1.1.99.5), encoded by 47715_._158_._peg_._170 or 47715_._158_._peg_._3013.
- Glycerol-3-phosphate + 2-Demethylmenaquinone 8 → Glycerone-phosphate + 2-Demethylmenaquinol 8 in the cytosol. anaerobic glycerol-3-phosphate dehydrogenase (EC 1.1.5.3, 1.1.99.5), encoded by 47715_._158_._peg_._170 or 47715_._158_._peg_._3013.

(aminomethyl)phosphonate degradation
- H2O + PPi → 2 Phosphate + H+ in the cytosol. diphosphate phosphohydrolase (EC 3.6.1.1), encoded by 47715_._158_._peg_._2919.

beta-Alanine metabolism
- H2O + N-Acetyl-beta-alanine ⇌ Acetate + beta-Alanine in the cytosol. N-Acetyl-beta-alanine amidohydrolase (EC 3.5.1.21), encoded by 47715_._158_._peg_._230 or 47715_._158_._peg_._546.
- beta-Alanyl-CoA ⇌ NH3 + Acrylyl-CoA in the cytosol. beta-alanyl-CoA ammonia-lyase (acryloyl-CoA-forming) (EC 4.3.1.6), encoded by 47715_._158_._peg_._1186.

Phosphonate and phosphinate metabolism
- CTP + Ciliatine ⇌ PPi + H+ + CMPciliatine in the cytosol. CTP:ethanolamine-phosphate cytidylyltransferase (EC 2.7.7.14), encoded by 47715_._158_._peg_._2354.

pyruvate fermentation to opines
- H2O + NAD + beta-Alanopine ⇌ NADH + Pyruvate + H+ + beta-Alanine in the cytosol. N-(D-1-carboxyethyl)-beta-alanine:NAD+ oxidoreductase (beta-alanine-forming) (EC 1.5.1.26), encoded by 47715_._158_._peg_._2948.

Fatty Acid Degradation
- 2 Acetyl-CoA ⇌ CoA + Acetoacetyl-CoA in the cytosol. Acetyl-CoA:acetyl-CoA C-acetyltransferase (EC 2.3.1.9), encoded by 47715_._158_._peg_._567 or 47715_._158_._peg_._567.
- NAD + 1-Alcohol ⇌ NADH + H+ + RCHO in the cytosol. primary_alcohol:NAD+ oxidoreductase (EC 1.1.1.1, 1.1.1.71), encoded by 47715_._158_._peg_._2145 or 47715_._158_._peg_._55.

Steroid biosynthesis
- S-Adenosyl-L-methionine + Cycloartenol ⇌ S-Adenosyl-homocysteine + H+ + 24-Methylenecycloartanol in the cytosol. rxn07312 (EC 2.1.1.41), encoded by 47715_._158_._peg_._2949 or 47715_._158_._peg_._2950.
- S-Adenosyl-L-methionine + Zymosterol ⇌ S-Adenosyl-homocysteine + H+ + Fecosterol in the cytosol. S-Adenosyl-L-methionine:zymosterol C-methyltransferase (EC 2.1.1.41), encoded by 47715_._158_._peg_._2949 or 47715_._158_._peg_._2950.

fructan biosynthesis
- 2 Sucrose ⇌ D-Glucose + 1F-beta-D-Fructosylsucrose in the cytosol. sucrose:sucrose 1'-beta-D-fructosyltransferase (EC 2.4.1.99), encoded by 47715_._158_._peg_._1131 or 47715_._158_._peg_._548.

glycerol degradation I
- Glycerol [cytosol] ⇌ Glycerol [extracellular]. glycerol transport in/out via diffusion reversible, encoded by 47715_._158_._peg_._171 or 47715_._158_._peg_._28 or 47715_._158_._peg_._3014.

citrate lyase activation
- ATP + Dephospho-CoA ⇌ Adenine + 2'-(5''-triphosphoribosyl)-3'-dephospho-CoA in the cytosol. ATP:3'-dephospho-CoA 5-triphosphoribosyltransferase (EC 2.4.2.52, 2.7.8.25), encoded by 47715_._158_._peg_._1372.

Clavulanic acid biosynthesis
- L-Arginine + Glyceraldehyde3-phosphate ⇌ Phosphate + H+ + L-N2-(2-Carboxyethyl)arginine in the cytosol. rxn03762 (EC 2.5.1.66), encoded by 47715_._158_._peg_._883.

Aminobenzoate degradation
- H2O + Benzamide → NH3 + Benzoate in the cytosol. Acylamide aminohydrolase (EC 3.5.1.4), encoded by 47715_._158_._peg_._2662.

Synthesis and degradation of ketone bodies
- H2O + Acetyl-CoA + Acetoacetyl-CoA → CoA + H+ + HMG-CoA in the cytosol. acetyl-CoA:acetoacetyl-CoA C-acetyltransferase (thioester-hydrolysing, carboxymethyl-forming) (EC 2.3.3.10, 4.1.3.5), encoded by 47715_._158_._peg_._569.

Arachidonic acid metabolism
- 2 GSH + 15(S)-HPETE ⇌ H2O + Oxidized glutathione + 15(S)-HETE in the cytosol. Glutathione: 15-HPETE oxidoreductase (EC 1.11.1.9), encoded by 47715_._158_._peg_._2219.
- 2 GSH + 5(S)-HPETE ⇌ H2O + Oxidized glutathione + 5-HETE in the cytosol. Glutathione: 5-HPETE oxidoreductase (EC 1.11.1.9), encoded by 47715_._158_._peg_._2219.

Ether lipid metabolism
- CMP + 2 H+ + Plasmenylethanolamine ⇌ CDPethanolamine + 1-Alkenyl-2-acylglycerol in the cytosol. rxn07261 (EC 2.7.8.1), encoded by 47715_._158_._peg_._2639.
- CDPethanolamine + 1-Alkyl-2-acylglycerol ⇌ CMP + 2 H+ + 1-Alkyl-2-acylglycerophosphoethanolamine in the cytosol. CDPethanolamine:1-alkyl-2-acylglycerol ethanolaminephosphotransferase (EC 2.7.8.1), encoded by 47715_._158_._peg_._2639.

Lipoic acid metabolism
- ATP + Lipoate ⇌ PPi + Lipoyl-AMP in the cytosol. ATP:lipoate adenylyltransferase (EC 2.7.7.63), encoded by 47715_._158_._peg_._736.

succinoglycan biosynthesis
- UDP-galactose + Undecaprenylphosphate ⇌ UMP + alpha-D-Galactosyl-diphosphoundecaprenol in the cytosol. UDP galactose:undecaprenyl-phosphate galactose phosphotransferase (EC 2.7.8.6), encoded by 47715_._158_._peg_._1521 or 47715_._158_._peg_._1562.

Selenocompound metabolism
- H+ + Selenophosphate + L-Seryl-tRNA(Sec) ⇌ Phosphate + L-Selenocysteinyl-tRNA(Sec) in the cytosol. selenophosphate:L-seryl-tRNASec selenium transferase (EC 2.9.1.1), encoded by 47715_._158_._peg_._2361 or 47715_._158_._peg_._459.

Polycyclic aromatic hydrocarbon degradation
- H2O + NAD + 1-Hydroxy-2-naphthaldehyde ⇌ NADH + 2 H+ + 1-Hydroxy-2-naphthoate in the cytosol. rxn03921 (EC 1.2.1.-), encoded by 47715_._158_._peg_._1296.
- H2O + NAD + o-Formylbenzoic acid ⇌ NADH + 2 H+ + Phthalate in the cytosol. 2-formylbenzoate:NAD+ oxidoreductase (EC 1.2.1.78), encoded by 47715_._158_._peg_._1296.

Lysine degradation
- 2-Oxo-6-aminocaproate → H2O + H+ + delta1-Piperideine-2-carboxylate in the cytosol. 6-Amino-2-oxohexanoate cyclation, no gene assigned.
- H2O + NADP + Lysopine ⇌ NADPH + Pyruvate + L-Lysine + H+ in the cytosol. N2-(D-1-carboxylethyl)-L-lysine:NADP+ oxidoreductase (L-lysine-forming) (EC 1.5.1.16), encoded by 47715_._158_._peg_._544 or 47715_._158_._peg_._545.

Flavone and flavonol biosynthesis
- S-Adenosyl-L-methionine + Apigenin ⇌ S-Adenosyl-homocysteine + H+ + Acacetin in the cytosol. S-Adenosyl-L-methionine:5,7,4'-trihydroxyflavone 4'-O-methyltransferase (EC 2.1.1.75), encoded by 47715_._158_._peg_._1101.

rubber biosynthesis
- Isopentenyldiphosphate + Farnesyldiphosphate → PPi + H+ + trans,trans,cis-Geranylgeranyl diphosphate in the cytosol. Farnesyl diphosphate:Isopentenyl diphosphate farnesyl cistransferase (EC 2.5.1.-), encoded by 47715_._158_._peg_._2288.

Nitrogen metabolism
- H2O + NADP + Nitrite ⇌ NADPH + H+ + Nitrate in the cytosol. nitrite:NADP+ oxidoreductase (EC 1.7.1.2, 1.7.1.3), encoded by 47715_._158_._peg_._2201.

sophoraflavanone G biosynthesis
- DMAPP + Leachianone G ⇌ PPi + H+ + Sophoraflavanone G in the cytosol. dimethylallyl-diphosphate:leachianone-G 2''-dimethylallyltransferase (EC 2.5.1.71), encoded by 47715_._158_._peg_._1667.

glycerol degradation V
- Phosphoenolpyruvate + Glycerone ⇌ Pyruvate + Glycerone-phosphate in the cytosol. Phosphoenolpyruvate:glycerone phosphotransferase (EC 2.7.1.121), encoded by 47715_._158_._peg_._396 or 47715_._158_._peg_._396 or 47715_._158_._peg_._397 or 47715_._158_._peg_._398.

heterolactic fermentation
- NAD + 6-Phospho-D-gluconate ⇌ NADH + CO2 + D-Ribulose5-phosphate in the cytosol. rxn11040 (EC 1.1.1.343, 1.1.1.44), encoded by 47715_._158_._peg_._2344 or 47715_._158_._peg_._990.

ATP biosynthesis
- ADP [cytosol] + Phosphate [cytosol] + 4 H+ [extracellular] ⇌ H2O [cytosol] + ATP [cytosol] + 3 H+ [cytosol]. F(1)-ATPase (EC 3.6.3.14, 7.1.2.2), encoded by 47715_._158_._peg_._1377 and 47715_._158_._peg_._1378 and 47715_._158_._peg_._1379 and 47715_._158_._peg_._1381 and 47715_._158_._peg_._1382.

D-Alanine metabolism
- L-Alanine ⇌ D-Alanine in the cytosol. alanine racemase (EC 5.1.1.1), encoded by 47715_._158_._peg_._1708 or 47715_._158_._peg_._974.
- ATP + 2 D-Alanine → ADP + Phosphate + H+ + Ala-Ala in the cytosol. D-AlanineD-Alanine ligase (ADP-forming) (EC 6.3.2.4), no gene assigned.

Lipopolysaccharide biosynthesis
- CTP + KDO → PPi + H+ + CMP-KDO in the cytosol. CTP:3-deoxy-D-manno-octulosonate cytidylyltransferase (EC 2.7.7.38), encoded by 47715_._158_._peg_._2289.

superpathway of methylglyoxal degradation
- D-Lactate + Ubiquinone-8 → Pyruvate + Ubiquinol-8 in the cytosol. D-lactate dehydrogenase (EC 1.1.-.-, 1.1.2.4, 1.1.5.-), encoded by 47715_._158_._peg_._1050 or 47715_._158_._peg_._1251 or 47715_._158_._peg_._2889.

aerobic respiration I (cytochrome c)
- NADH + H+ + Ubiquinone-8 → NAD + Ubiquinol-8 in the cytosol. dihydronicotinamide adenine dinucleotide-coenzyme Q reductase (EC 1.6.5.2, 1.6.5.3, 1.6.5.9), encoded by 47715_._158_._peg_._879.

dibenzothiophene desulfurization
- H2O + 2'-Hydroxybiphenyl-2-sulfinate ⇌ Sulfite + 2-Biphenylol in the cytosol. 2'-hydroxybiphenyl-2-sulfinate sulfohydrolase (EC 3.13.1.3), encoded by 47715_._158_._peg_._2142 or 47715_._158_._peg_._326.

lactose degradation II
- H2O + 3-Ketolactose ⇌ beta-D-Glucose + 3-Keto-beta-D-galactose in the cytosol. 3-Ketolactose galactohydrolase (EC 3.2.1.23), encoded by 47715_._158_._peg_._232.

Carotenoid biosynthesis
- Violaxanthin ⇌ Neoxanthin in the cytosol. violaxanthin-neoxanthin isomerase (epoxide-opening) (EC 5.3.99.9), encoded by 47715_._158_._peg_._1073 or 47715_._158_._peg_._1741.
- 9'-cis-Neoxanthin ⇌ 9-cis-Violaxanthin in the cytosol. violaxanthin-neoxanthin isomerase (epoxide-opening) (EC 5.3.99.9), encoded by 47715_._158_._peg_._1073 or 47715_._158_._peg_._1741.

Cyanoamino acid metabolism
- (Z)-Phenylacetaldehyde oxime ⇌ H2O + Benzyl cyanide in the cytosol. (Z)-phenylacetaldehyde-oxime hydro-lyase (EC 4.99.1.7), encoded by 47715_._158_._peg_._1708.

ophiobolin F biosynthesis
- Isopentenyldiphosphate + Geranylgeranyl diphosphate → PPi + H+ + pendp in the cytosol. geranylgeranyl-diphosphate:isopentenyl-diphosphate transtransferase (EC 2.5.1.81), encoded by (47715_._158_._peg_._1038 or 47715_._158_._peg_._1780) or 47715_._158_._peg_._1781.

Metabolism of xenobiotics by cytochrome P450
- NADH + H+ + Chloral hydrate ⇌ H2O + NAD + Trichloroethanol in the cytosol. Trichloroethanol:NAD+ oxidoreductase (EC 1.1.1.1), encoded by 47715_._158_._peg_._2145 or 47715_._158_._peg_._55.

Glycosphingolipid biosynthesis - ganglio series
- CMP-N-acetylneuraminate + GM3 ⇌ CMP + H+ + GD3 in the cytosol. CMP-N-acetylneuraminate:alpha-N-acetylneuraminyl-2,3-beta-D-galactoside alpha-2,8-N-acetylneuraminyltransferase (EC 2.4.99.8), encoded by 47715_._158_._peg_._1646.
- H2O + GM1 ⇌ Galactose + GM2 in the cytosol. D-Galactosyl-N-acetyl-D-galactosaminyl-(N-acetylneuraminyl)-D- galactosyl-D-glucosylceramide galactohydrolase (EC 3.2.1.23), encoded by 47715_._158_._peg_._232.

Benzoate degradation
- H+ + 4-Carboxymuconolactone → CO2 + 3-oxoadipate-enol-lactone in the cytosol. 4-Carboxymuconolactone carboxy-lyase (EC 4.1.1.44), encoded by 47715_._158_._peg_._1983 or 47715_._158_._peg_._1984.
- H2O + NAD + CO2 + Quinol → NADH + O2 + 2 H+ + 4-Hydroxybenzoate in the cytosol. 4-hydroxybenzoate,NADH:oxygen oxidoreductase (1-hydroxylating, decarboxylating) (EC 1.14.13.64), no gene assigned.

long-chain fatty acid activation
- ATP + CoA + ocdca → PPi + AMP + H+ + strcoa in the cytosol. acyl-coenzyme A ligase (EC 6.2.1.3), encoded by 47715_._158_._peg_._2237.
- ATP + CoA + Myristic acid → PPi + AMP + H+ + Myristoyl-CoA in the cytosol. acyl-coenzyme A ligase (EC 6.2.1.3), encoded by 47715_._158_._peg_._2237.

vicianin bioactivation
- Mandelonitrile + Vicianose ⇌ H2O + (R)-Vicianin in the cytosol. rxn02604 (EC 3.2.1.119), encoded by 47715_._158_._peg_._2600 or 47715_._158_._peg_._341.

L-lysine biosynthesis V
- NADPH + H+ + N2-Acetyl-L-aminoadipyl-delta-phosphate → NADP + Phosphate + N2-Acetyl-L-aminoadipate semialdehyde in the cytosol. rxn04658 (EC 1.2.1.-), encoded by 47715_._158_._peg_._1296.

superpathway of cytosolic glycolysis (plants), pyruvate dehydrogenase and TCA cycle
- NAD + CoA + 2-Oxoglutarate ⇌ NADH + CO2 + Succinyl-CoA in the cytosol. 2-Oxoglutarate dehydrogenase complex (EC 1.2.1.M9, 1.2.4.2, 1.8.1.4), encoded by 47715_._158_._peg_._1906.

Drug metabolism - other enzymes
- PRPP + 5-FU ⇌ PPi + 5-Fluorouridine monophosphate in the cytosol. 5-fluorouridine monophosphate:diphosphate phospho-alpha-D-ribosyl-transferase (EC 2.4.2.10), encoded by 47715_._158_._peg_._597.
- H2O + H+ + 5'-Deoxy-5-fluorocytidine ⇌ NH3 + Doxifluridine in the cytosol. 5'-deoxy-5-fluorocytidine aminohydrolase (EC 3.5.4.5), encoded by 47715_._158_._peg_._1649.

Styrene degradation
- H2O + Acrylamide → NH3 + Acrylate in the cytosol. AMID5 (EC 3.5.1.4), encoded by 47715_._158_._peg_._2662.

C5-Branched dibasic acid metabolism
- CO2 + 2-Oxobutyrate ⇌ H+ + Methyloxaloacetate in the cytosol. methyloxaloacetate carboxy-lyase (2-oxobutanoate-forming) (EC 4.1.1.3), encoded by 47715_._158_._peg_._716.
- L-Citramalyl-CoA ⇌ H2O + Itaconyl-CoA in the cytosol. (3S)-citramalyl-CoA hydro-lyase (itaconyl-CoA-forming) (EC 4.2.1.56), encoded by 47715_._158_._peg_._2172.

Tyrosine metabolism
- O2 + 2 p-hydroxyphenylpyruvate ⇌ 2 CO2 + 2 4-Hydroxyphenylacetate in the cytosol. 4-Hydroxyphenylpyruvate:oxygen oxidoreductase (decarboxylating) (EC 1.2.3.13), encoded by 47715_._158_._peg_._1066 or 47715_._158_._peg_._570.
- NAD + 3,4-Dihydroxyphenylethyleneglycol ⇌ NADH + H+ + 3,4-Dihydroxymandelaldehyde in the cytosol. 3,4-Dihydroxyphenylethyleneglycol:NAD+ oxidoreductase (EC 1.1.1.1), encoded by 47715_._158_._peg_._2145 or 47715_._158_._peg_._55.

sedoheptulose bisphosphate bypass
- ATP + Sedoheptulose7-phosphate ⇌ ADP + H+ + Sedoheptulose 1,7-bisphosphate in the cytosol. ATP:Sedoheptulose 7-phosphate 1-phosphotransferase (EC 2.7.1.11), encoded by 47715_._158_._peg_._2386 or 47715_._158_._peg_._1975.

pentose phosphate pathway (oxidative branch) I
- NADP + D-glucose-6-phosphate ⇌ NADPH + H+ + 6-phospho-D-glucono-1-5-lactone in the cytosol. D-glucose-6-phosphate:NADP+ 1-oxidoreductase (EC 1.1.1.363, 1.1.1.49), encoded by 47715_._158_._peg_._53.

2'-deoxymugineic acid phytosiderophore biosynthesis
- 3 S-Adenosyl-L-methionine ⇌ 4 H+ + 3 5-Methylthioadenosine + Nicotianamine in the cytosol. S-adenosyl-L-methionine:S-adenosyl-L-methionine 3-amino-3-carboxypropyltransferase (EC 2.5.1.43), encoded by 47715_._158_._peg_._1874.

superpathway of pentose and pentitol degradation
- D-Arabinonate ⇌ H2O + 2-Dehydro-3-deoxy-D-xylonate in the cytosol. D-Arabinonate hydro-lyase (EC 4.2.1.5), encoded by 47715_._158_._peg_._393.

glycine betaine biosynthesis IV (from glycine)
- S-Adenosyl-homocysteine + H+ + BET → S-Adenosyl-L-methionine + Dimethylglycine in the cytosol. S-adenosyl-L-methionine:N,N-dimethylglycine N-methyltransferase (EC 2.1.1.-, 2.1.1.157, 2.1.1.161), no gene assigned.
- S-Adenosyl-homocysteine + H+ + Dimethylglycine → S-Adenosyl-L-methionine + Sarcosine in the cytosol. S-adenosyl-L-methionine:sarcosine N-methyltransferase (EC 2.1.1.-, 2.1.1.156, 2.1.1.157), no gene assigned.

poly(ribitol phosphate) wall teichoic acid biosynthesis I (B. subtilis)
- UDP-N-acetyl-D-mannosamine + Undecaprenyl diphospho N-acetyl-glucosamine → UDP + N-Acetyl-beta-D-mannosaminyl-1,4-N-acetyl-D- glucosaminyldiphosphoundecaprenol in the cytosol. UDP-N-acetyl-D-mannosamine:N-acetyl-beta-D-glucosaminyldiphosphoundecaprenol beta-1,4-N-acetylmannosaminyltransferase (EC 2.4.1.187), no gene assigned.

superpathway of chorismate metabolism
- 1-4-Dihydroxy-2-naphthoate + Farnesylfarnesylgeraniol → CO2 + PPi + 2-Demethylmenaquinol 8 in the cytosol. 1,4-dihydroxy-2-naphthoate octaprenyltransferase (EC 2.5.1.74), no gene assigned.
- S-Adenosyl-L-methionine + 2-Demethylmenaquinol 8 → S-Adenosyl-homocysteine + H+ + Menaquinol 8 in the cytosol. S-adenosylmethione:2-demthylmenaquinole methyltransferase (menaquinone 8) (EC 2.1.1.163), no gene assigned.

L-leucine degradation I
- NAD + CoA + 4MOP → NADH + CO2 + Isovaleryl-CoA in the cytosol. 4-methyl-2-oxopentanoate:NAD+ oxidoreductase (CoA-mehtylpropanoylating) (EC 1.2.1.25), no gene assigned.

enterobacterial common antigen biosynthesis
- UDP-N-acetylglucosamine + Undecaprenylphosphate → UMP + Undecaprenyl diphospho N-acetyl-glucosamine in the cytosol. UDP-N-acetyl-D-glucosamine:undecaprenyl-phosphate N-acetyl-D-glucosamine phosphotransferase (EC 2.7.8.33), no gene assigned.

L-isoleucine degradation I
- NAD + CoA + 3MOP → NADH + CO2 + 2-Methylbutyryl-CoA in the cytosol. (S)-3-methyl-2-oxopentanoate:NAD+ 2-oxidoreductase (CoA-methylbutanoylating) (EC 1.2.1.-, 1.2.1.25), no gene assigned.